Reactions with no subsystem in Homo sapiens (part 63 of 100)
Subsystem of ecHuman-GEM-integrated (HanhanXioyoge/ECOMAP), a genome-scale metabolic model of Homo sapiens. It holds 24260 reactions and 1890 genes.

- 3alpha,7alpha-dihydroxy-5beta-cholestanate + ATP + CoA -> 25(R)DHCA-CoA + AMP + PPi in the endoplasmic reticulum. 3alpha,7alpha-dihydroxy-5beta-cholestanate:CoA ligase (AMP-forming) (EC 6.2.1.28, 6.2.1.7), encoded by SLC27A5.
- 3alpha,7alpha-dihydroxy-5beta-cholestanate + ATP + CoA -> 25(R)DHCA-CoA + AMP + PPi in the endoplasmic reticulum. 3alpha,7alpha-dihydroxy-5beta-cholestanate:CoA ligase (AMP-forming) (EC 6.2.1.28, 6.2.1.7), encoded by SLC27A2.
- 3alpha,7alpha-dihydroxy-5beta-cholestanate + ATP + CoA -> 25(R)DHCA-CoA + AMP + PPi in the peroxisome. 3alpha,7alpha-dihydroxy-5beta-cholestanate:CoA ligase (AMP-forming) (EC 6.2.1.28, 6.2.1.7), encoded by SLC27A5.
- 25(R)DHCA-CoA + 0.5 O2 -> 3alpha,7alpha-dihydroxy-5beta-cholest-24-enoyl-CoA + H2O in the peroxisome. Alpha-Methylacyl Coenzyme A Racemase (Reductase) (EC 5.1.99.4), encoded by AMACR.
- 3alpha,7alpha-dihydroxy-5beta-cholest-24-enoyl-CoA + FADH2 + 0.5 O2 -> (24R,25R)3alpha,7alpha,24-trihydroxy-5beta-cholestanoyl-CoA + FAD in the peroxisome. Acyl-Coenzyme A Oxidase 2, Branched Chain (EC 1.3.3.6), encoded by ACOX2.
- (24R,25R)3alpha,7alpha,24-trihydroxy-5beta-cholestanoyl-CoA + 2 H+ + 2 NADPH + O2 -> 3alpha,7alpha-dihydroxy-5beta-cholest-24-enoyl-CoA + 3 H2O + 2 NADP+ in the peroxisome. Hydroxysteroid (17-Beta) Dehydrogenase 4, encoded by HSD17B4.
- 3alpha,7alpha-dihydroxy-5beta-cholest-24-enoyl-CoA + H2O -> (24R,25R)3alpha,7alpha,24-trihydroxy-5beta-cholestanoyl-CoA in the peroxisome. (24R,25R)-3alpha,7alpha,24-trihydroxy-5beta-cholestanoyl-CoA hydro-lyase [(24E)-3alpha,7alpha-Dihydroxy-5beta-cholest-24-enoyl-CoA-forming] (EC 4.2.1.107), encoded by ACAA1 and EHHADH and HSD17B4.
- (24R,25R)3alpha,7alpha,24-trihydroxy-5beta-cholestanoyl-CoA + NAD+ -> 3alpha,7alpha-dihydroxy-24-oxo-5beta-cholestanoyl coa + H+ + NADH in the peroxisome. (24R,25R)-3alpha,7alpha,24-trihydroxy-5beta-cholestanoyl-CoA:NAD+ oxidoreductase (EC 4.2.1.107), encoded by ACAA1 and EHHADH and HSD17B4.
- 3alpha,7alpha-dihydroxy-24-oxo-5beta-cholestanoyl coa + CoA -> chenodeoxycholoyl-CoA + propanoyl-CoA in the peroxisome. Propanoyl-CoA:acetyl-CoA C-acyltransferase (EC 2.3.1.176, 2.3.1.154), encoded by ACAA1.
- chenodeoxycholoyl-CoA + glycine -> CoA + glycochenodeoxycholate in the peroxisome. Bile Acid Coenzyme A: Amino Acid N-Acyltransferase (EC 2.3.1.65), encoded by BAAT.
- chenodeoxycholoyl-CoA + taurine -> CoA + taurochenodeoxycholate in the peroxisome. 3alpha,7alpha-dihydroxy-5beta-cholanoyl-CoA:taurine N-choloyltransferase (EC 2.3.1.65), encoded by BAAT.
- 3alpha,7alpha-dihydroxy-24-oxo-5beta-cholestanoyl coa + CoA -> chenodeoxycholoyl-CoA + propanoyl-CoA in the peroxisome. Propanoyl-CoA:acetyl-CoA C-acyltransferase (EC 2.3.1.176, 2.3.1.154), encoded by SCP2.
- 3alpha,7alpha-dihydroxy-24-oxo-5beta-cholestanoyl coa + CoA -> chenodeoxycholoyl-CoA + propanoyl-CoA in the peroxisome. Propanoyl-CoA:acetyl-CoA C-acyltransferase (EC 2.3.1.176, 2.3.1.154), encoded by MYO5B.
- 7 3alpha,7alpha-dihydroxy-5beta-cholest-24-enoyl-CoA + 3 CO2 + 8 CoA + 2 H2O -> 8 propanoyl-CoA + 7 Chenodeoxyglycocholoyl Coenzyme A in the peroxisome. Peroxisomal Thiolase 2 (EC 2.7.7.4), encoded by SCP2.
- glycine + Chenodeoxyglycocholoyl Coenzyme A -> CoA + glycochenodeoxycholate in the peroxisome. Bile Acid Coenzyme A: Amino Acid N-Acyltransferase (EC 2.3.1.65), encoded by BAAT.
- 25(R)DHCA-CoA -> 25(S)DHCA-CoA in the peroxisome. 3alpha,7alpha-dihydroxy-5beta-cholestanoyl-CoA 25-epimerase (EC 5.1.99.4), encoded by AMACR.
- 25(S)DHCA-CoA -> 25(R)DHCA-CoA in the peroxisome. 3alpha,7alpha-dihydroxy-5beta-cholestanoyl-CoA 25-epimerase (reversible) (EC 5.1.99.4), encoded by AMACR.
- 25(R)DHCA-CoA + CoA + O2 -> chenodeoxycholoyl-CoA + H2O + propanoyl-CoA in the peroxisome. Propionyl Coenzyme A C2-Trimethyltridecanoyltransferase (EC 2.3.1.154), encoded by SCP2.
- 25(S)DHCA-CoA + O2 -> 3alpha,7alpha-dihydroxy-5beta-cholest-24-enoyl-CoA + H2O2 in the peroxisome. MAR01704 (EC 1.17.99.3), encoded by ACOX2.
- 3alpha,7alpha-dihydroxy-5beta-cholestanate + ATP + CoA -> 25(R)DHCA-CoA + AMP + PPi in the peroxisome. 3alpha,7alpha-dihydroxy-5beta-cholestanate:CoA ligase (AMP-forming) (EC 6.2.1.28, 6.2.1.7), encoded by SLC27A2.
- 5beta-cholestan-3alpha,7alpha,12alpha,24(S)-tetrol + H+ + NADPH + O2 -> 5beta-cholestan-3alpha,7alpha,12alpha,24(S),27-pentol + H2O + NADP+ in the mitochondria. MAR01746 (EC 1.14.13.15), encoded by CYP27A1.
- 5beta-cholestan-3alpha,7alpha,12alpha,24(S),27-pentol + H+ + NADPH + O2 -> 3alpha,7alpha,12alpha,24(S)-tetrahydroxy-5beta-cholestan-27-al + 2 H2O + NADP+ in the mitochondria. MAR01748 (EC 1.14.13.15), encoded by CYP27A1.
- 3alpha,7alpha,12alpha,24(S)-tetrahydroxy-5beta-cholestan-27-al + NADPH + O2 -> H2O + NADP+ + tetraHCA in the mitochondria. MAR01750 (EC 1.14.13.15), encoded by CYP27A1.
- 5beta-cholestan-3alpha,7alpha,24(S)-triol + H+ + NADPH + O2 -> 5beta-cholestan-3alpha,7alpha,24(S),27-tetrol + H2O + NADP+ in the mitochondria. MAR01747 (EC 1.14.13.15), encoded by CYP27A1.
- 5beta-cholestan-3alpha,7alpha,24(S),27-tetrol + H+ + NADPH + O2 -> 3alpha,7alpha,24(S)-trihydroxy-5beta-cholestan-27-al + 2 H2O + NADP+ in the mitochondria. MAR01749 (EC 1.14.13.15), encoded by CYP27A1.
- 3alpha,7alpha,24(S)-trihydroxy-5beta-cholestan-27-al + NADPH + O2 -> 3,7,24THCA + H2O + NADP+ in the mitochondria. MAR01751 (EC 1.14.13.15), encoded by CYP27A1.
- ATP + CoA + tetraHCA -> 25(R)TetraHCA-CoA + AMP + PPi in the cytosol. MAR01754_EXP_1 (EC 6.2.1.7), encoded by SLC27A5.
- ATP + CoA + tetraHCA -> 25(R)TetraHCA-CoA + AMP + PPi in the cytosol. MAR01754_EXP_2 (EC 6.2.1.7), encoded by SLC27A2.
- 3,7,24THCA + ATP + CoA -> 3,7,24THCA-CoA + AMP + PPi in the cytosol. MAR01756_EXP_1 (EC 6.2.1.7), encoded by SLC27A5.
- 3,7,24THCA + ATP + CoA -> 3,7,24THCA-CoA + AMP + PPi in the cytosol. MAR01756_EXP_2 (EC 6.2.1.7), encoded by SLC27A2.
- 25(R)TetraHCA-CoA -> (24R,25R)3alpha,7alpha,12alpha,24-tetrahydroxy-5beta-cholestanoyl-CoA in the peroxisome. MAR01760 (EC 5.1.99.4), encoded by AMACR.
- 3,7,24THCA-CoA -> (24R,25R)3alpha,7alpha,24-trihydroxy-5beta-cholestanoyl-CoA in the peroxisome. MAR01761 (EC 5.1.99.4), encoded by AMACR.
- 27-hydroxycholesterol + H+ + NADPH + O2 -> cholest-5-ene-3beta,7alpha,27-triol + H2O + NADP+ in the cytosol. cholest-5-ene-3beta,26-diol,[NADPH---hemoprotein reductase]:oxygen oxidoreductase (7alpha-hydroxylating) (EC 1.14.13.100), encoded by CYP7B1.
- H+ + NADPH + ubiquinone -> NADP+ + ubiquinol in the cytosol. Thioredoxin (Ubiquinone 10) Reductase (NADPH) (EC 1.8.1.9), encoded by TXNRD1.
- H+ + NADH + ubiquinone -> NAD+ + ubiquinol in the cytosol. Thioredoxin (Ubiquinone 10) Reductase (NADH) (EC 1.8.1.9), encoded by TXNRD1.
- 5beta-cholestan-3alpha,7alpha,12alpha-triol + H+ + NADPH + O2 -> 5beta-cholestane-3alpha,7alpha,12alpha,25-tetrol + H2O + NADP+ in the endoplasmic reticulum. MAR01810 (EC 1.14.13.67), encoded by CYP3A4.
- 5beta-cholestane-3alpha,7alpha,12alpha,25-tetrol + H+ + NADPH + O2 -> 5beta-cholestane-3alpha,7alpha,12alpha,24s,25-pentol + H2O + NADP+ in the endoplasmic reticulum. MAR01811 (EC 1.14.13.15), encoded by CYP27A1.
- 5beta-cholestane-3alpha,7alpha,12alpha,24s,25-pentol + NADP+ -> 3alpha,7alpha,12alpha,25-tetrahydroxy-5beta-cholestane-24-one + H+ + NADPH in the endoplasmic reticulum. (reversible) (EC 1.1.1.-), encoded by HSD17B14.
- 3alpha,7alpha,12alpha,25-tetrahydroxy-5beta-cholestane-24-one + H+ + NADPH -> 5beta-cholestane-3alpha,7alpha,12alpha,24s,25-pentol + NADP+ in the endoplasmic reticulum. MAR01813_EXP_1 (EC 1.1.1.-), encoded by HSD17B14.
- 5beta-cholestane-3alpha,7alpha,12alpha,24s,25-pentol + NADP+ -> 3alpha,7alpha,12alpha,25-tetrahydroxy-5beta-cholestane-24-one + H+ + NADPH in the endoplasmic reticulum. (reversible) (EC 1.1.1.-), encoded by RDH13.
- 3alpha,7alpha,12alpha,25-tetrahydroxy-5beta-cholestane-24-one + H+ + NADPH -> 5beta-cholestane-3alpha,7alpha,12alpha,24s,25-pentol + NADP+ in the endoplasmic reticulum. MAR01813_EXP_10 (EC 1.1.1.-), encoded by RDH13.
- 5beta-cholestane-3alpha,7alpha,12alpha,24s,25-pentol + NADP+ -> 3alpha,7alpha,12alpha,25-tetrahydroxy-5beta-cholestane-24-one + H+ + NADPH in the endoplasmic reticulum. (reversible) (EC 1.1.1.-), encoded by BDH2.
- 3alpha,7alpha,12alpha,25-tetrahydroxy-5beta-cholestane-24-one + H+ + NADPH -> 5beta-cholestane-3alpha,7alpha,12alpha,24s,25-pentol + NADP+ in the endoplasmic reticulum. MAR01813_EXP_11 (EC 1.1.1.-), encoded by BDH2.
- 5beta-cholestane-3alpha,7alpha,12alpha,24s,25-pentol + NADP+ -> 3alpha,7alpha,12alpha,25-tetrahydroxy-5beta-cholestane-24-one + H+ + NADPH in the endoplasmic reticulum. (reversible) (EC 1.1.1.-), encoded by HSD11B1L.
- 3alpha,7alpha,12alpha,25-tetrahydroxy-5beta-cholestane-24-one + H+ + NADPH -> 5beta-cholestane-3alpha,7alpha,12alpha,24s,25-pentol + NADP+ in the endoplasmic reticulum. MAR01813_EXP_12 (EC 1.1.1.-), encoded by HSD11B1L.
- 5beta-cholestane-3alpha,7alpha,12alpha,24s,25-pentol + NADP+ -> 3alpha,7alpha,12alpha,25-tetrahydroxy-5beta-cholestane-24-one + H+ + NADPH in the endoplasmic reticulum. (reversible) (EC 1.1.1.-), encoded by SDR9C7.
- 3alpha,7alpha,12alpha,25-tetrahydroxy-5beta-cholestane-24-one + H+ + NADPH -> 5beta-cholestane-3alpha,7alpha,12alpha,24s,25-pentol + NADP+ in the endoplasmic reticulum. MAR01813_EXP_13 (EC 1.1.1.-), encoded by SDR9C7.
- 5beta-cholestane-3alpha,7alpha,12alpha,24s,25-pentol + NADP+ -> 3alpha,7alpha,12alpha,25-tetrahydroxy-5beta-cholestane-24-one + H+ + NADPH in the endoplasmic reticulum. (reversible) (EC 1.1.1.-), encoded by SDR16C5.
- 3alpha,7alpha,12alpha,25-tetrahydroxy-5beta-cholestane-24-one + H+ + NADPH -> 5beta-cholestane-3alpha,7alpha,12alpha,24s,25-pentol + NADP+ in the endoplasmic reticulum. MAR01813_EXP_14 (EC 1.1.1.-), encoded by SDR16C5.
- 5beta-cholestane-3alpha,7alpha,12alpha,24s,25-pentol + NADP+ -> 3alpha,7alpha,12alpha,25-tetrahydroxy-5beta-cholestane-24-one + H+ + NADPH in the endoplasmic reticulum. (reversible) (EC 1.1.1.-), encoded by HSD11B2.
- 3alpha,7alpha,12alpha,25-tetrahydroxy-5beta-cholestane-24-one + H+ + NADPH -> 5beta-cholestane-3alpha,7alpha,12alpha,24s,25-pentol + NADP+ in the endoplasmic reticulum. MAR01813_EXP_15 (EC 1.1.1.-), encoded by HSD11B2.
- 5beta-cholestane-3alpha,7alpha,12alpha,24s,25-pentol + NADP+ -> 3alpha,7alpha,12alpha,25-tetrahydroxy-5beta-cholestane-24-one + H+ + NADPH in the endoplasmic reticulum. (reversible) (EC 1.1.1.-), encoded by SDR42E2.
- 3alpha,7alpha,12alpha,25-tetrahydroxy-5beta-cholestane-24-one + H+ + NADPH -> 5beta-cholestane-3alpha,7alpha,12alpha,24s,25-pentol + NADP+ in the endoplasmic reticulum. MAR01813_EXP_16 (EC 1.1.1.-), encoded by SDR42E2.
- 5beta-cholestane-3alpha,7alpha,12alpha,24s,25-pentol + NADP+ -> 3alpha,7alpha,12alpha,25-tetrahydroxy-5beta-cholestane-24-one + H+ + NADPH in the endoplasmic reticulum. (reversible) (EC 1.1.1.-), encoded by SDR42E1.
- 3alpha,7alpha,12alpha,25-tetrahydroxy-5beta-cholestane-24-one + H+ + NADPH -> 5beta-cholestane-3alpha,7alpha,12alpha,24s,25-pentol + NADP+ in the endoplasmic reticulum. MAR01813_EXP_17 (EC 1.1.1.-), encoded by SDR42E1.
- 5beta-cholestane-3alpha,7alpha,12alpha,24s,25-pentol + NADP+ -> 3alpha,7alpha,12alpha,25-tetrahydroxy-5beta-cholestane-24-one + H+ + NADPH in the endoplasmic reticulum. (reversible) (EC 1.1.1.-), encoded by WWOX.
- 3alpha,7alpha,12alpha,25-tetrahydroxy-5beta-cholestane-24-one + H+ + NADPH -> 5beta-cholestane-3alpha,7alpha,12alpha,24s,25-pentol + NADP+ in the endoplasmic reticulum. MAR01813_EXP_18 (EC 1.1.1.-), encoded by WWOX.
- 5beta-cholestane-3alpha,7alpha,12alpha,24s,25-pentol + NADP+ -> 3alpha,7alpha,12alpha,25-tetrahydroxy-5beta-cholestane-24-one + H+ + NADPH in the endoplasmic reticulum. (reversible) (EC 1.1.1.-), encoded by AKR1C1.
- 3alpha,7alpha,12alpha,25-tetrahydroxy-5beta-cholestane-24-one + H+ + NADPH -> 5beta-cholestane-3alpha,7alpha,12alpha,24s,25-pentol + NADP+ in the endoplasmic reticulum. MAR01813_EXP_19 (EC 1.1.1.-), encoded by AKR1C1.
- 5beta-cholestane-3alpha,7alpha,12alpha,24s,25-pentol + NADP+ -> 3alpha,7alpha,12alpha,25-tetrahydroxy-5beta-cholestane-24-one + H+ + NADPH in the endoplasmic reticulum. (reversible) (EC 1.1.1.-), encoded by HSD3B7.
- 3alpha,7alpha,12alpha,25-tetrahydroxy-5beta-cholestane-24-one + H+ + NADPH -> 5beta-cholestane-3alpha,7alpha,12alpha,24s,25-pentol + NADP+ in the endoplasmic reticulum. MAR01813_EXP_2 (EC 1.1.1.-), encoded by HSD3B7.
- 5beta-cholestane-3alpha,7alpha,12alpha,24s,25-pentol + NADP+ -> 3alpha,7alpha,12alpha,25-tetrahydroxy-5beta-cholestane-24-one + H+ + NADPH in the endoplasmic reticulum. (reversible) (EC 1.1.1.-), encoded by ADH5.
- 3alpha,7alpha,12alpha,25-tetrahydroxy-5beta-cholestane-24-one + H+ + NADPH -> 5beta-cholestane-3alpha,7alpha,12alpha,24s,25-pentol + NADP+ in the endoplasmic reticulum. MAR01813_EXP_20 (EC 1.1.1.-), encoded by ADH5.
- 5beta-cholestane-3alpha,7alpha,12alpha,24s,25-pentol + NADP+ -> 3alpha,7alpha,12alpha,25-tetrahydroxy-5beta-cholestane-24-one + H+ + NADPH in the endoplasmic reticulum. (reversible) (EC 1.1.1.-), encoded by AKR1B10.
- 3alpha,7alpha,12alpha,25-tetrahydroxy-5beta-cholestane-24-one + H+ + NADPH -> 5beta-cholestane-3alpha,7alpha,12alpha,24s,25-pentol + NADP+ in the endoplasmic reticulum. MAR01813_EXP_21 (EC 1.1.1.-), encoded by AKR1B10.
- 5beta-cholestane-3alpha,7alpha,12alpha,24s,25-pentol + NADP+ -> 3alpha,7alpha,12alpha,25-tetrahydroxy-5beta-cholestane-24-one + H+ + NADPH in the endoplasmic reticulum. (reversible) (EC 1.1.1.-), encoded by HSD17B11.
- 3alpha,7alpha,12alpha,25-tetrahydroxy-5beta-cholestane-24-one + H+ + NADPH -> 5beta-cholestane-3alpha,7alpha,12alpha,24s,25-pentol + NADP+ in the endoplasmic reticulum. MAR01813_EXP_22 (EC 1.1.1.-), encoded by HSD17B11.
- 5beta-cholestane-3alpha,7alpha,12alpha,24s,25-pentol + NADP+ -> 3alpha,7alpha,12alpha,25-tetrahydroxy-5beta-cholestane-24-one + H+ + NADPH in the endoplasmic reticulum. (reversible) (EC 1.1.1.-), encoded by AKR1C4.
- 3alpha,7alpha,12alpha,25-tetrahydroxy-5beta-cholestane-24-one + H+ + NADPH -> 5beta-cholestane-3alpha,7alpha,12alpha,24s,25-pentol + NADP+ in the endoplasmic reticulum. MAR01813_EXP_23 (EC 1.1.1.-), encoded by AKR1C4.
- 5beta-cholestane-3alpha,7alpha,12alpha,24s,25-pentol + NADP+ -> 3alpha,7alpha,12alpha,25-tetrahydroxy-5beta-cholestane-24-one + H+ + NADPH in the endoplasmic reticulum. (reversible) (EC 1.1.1.-), encoded by HSD17B8.
- 3alpha,7alpha,12alpha,25-tetrahydroxy-5beta-cholestane-24-one + H+ + NADPH -> 5beta-cholestane-3alpha,7alpha,12alpha,24s,25-pentol + NADP+ in the endoplasmic reticulum. MAR01813_EXP_24 (EC 1.1.1.-), encoded by HSD17B8.
- 5beta-cholestane-3alpha,7alpha,12alpha,24s,25-pentol + NADP+ -> 3alpha,7alpha,12alpha,25-tetrahydroxy-5beta-cholestane-24-one + H+ + NADPH in the endoplasmic reticulum. (reversible) (EC 1.1.1.-), encoded by AKR1B15.
- 3alpha,7alpha,12alpha,25-tetrahydroxy-5beta-cholestane-24-one + H+ + NADPH -> 5beta-cholestane-3alpha,7alpha,12alpha,24s,25-pentol + NADP+ in the endoplasmic reticulum. MAR01813_EXP_25 (EC 1.1.1.-), encoded by AKR1B15.
- 5beta-cholestane-3alpha,7alpha,12alpha,24s,25-pentol + NADP+ -> 3alpha,7alpha,12alpha,25-tetrahydroxy-5beta-cholestane-24-one + H+ + NADPH in the endoplasmic reticulum. (reversible) (EC 1.1.1.-), encoded by RDH14.
- 3alpha,7alpha,12alpha,25-tetrahydroxy-5beta-cholestane-24-one + H+ + NADPH -> 5beta-cholestane-3alpha,7alpha,12alpha,24s,25-pentol + NADP+ in the endoplasmic reticulum. MAR01813_EXP_26 (EC 1.1.1.-), encoded by RDH14.
- 5beta-cholestane-3alpha,7alpha,12alpha,24s,25-pentol + NADP+ -> 3alpha,7alpha,12alpha,25-tetrahydroxy-5beta-cholestane-24-one + H+ + NADPH in the endoplasmic reticulum. (reversible) (EC 1.1.1.-), encoded by DHRS2.
- 3alpha,7alpha,12alpha,25-tetrahydroxy-5beta-cholestane-24-one + H+ + NADPH -> 5beta-cholestane-3alpha,7alpha,12alpha,24s,25-pentol + NADP+ in the endoplasmic reticulum. MAR01813_EXP_3 (EC 1.1.1.-), encoded by DHRS2.
- 5beta-cholestane-3alpha,7alpha,12alpha,24s,25-pentol + NADP+ -> 3alpha,7alpha,12alpha,25-tetrahydroxy-5beta-cholestane-24-one + H+ + NADPH in the endoplasmic reticulum. (reversible) (EC 1.1.1.-), encoded by HTATIP2.
- 3alpha,7alpha,12alpha,25-tetrahydroxy-5beta-cholestane-24-one + H+ + NADPH -> 5beta-cholestane-3alpha,7alpha,12alpha,24s,25-pentol + NADP+ in the endoplasmic reticulum. MAR01813_EXP_4 (EC 1.1.1.-), encoded by HTATIP2.
- 5beta-cholestane-3alpha,7alpha,12alpha,24s,25-pentol + NADP+ -> 3alpha,7alpha,12alpha,25-tetrahydroxy-5beta-cholestane-24-one + H+ + NADPH in the endoplasmic reticulum. (reversible) (EC 1.1.1.-), encoded by RDH10.
- 3alpha,7alpha,12alpha,25-tetrahydroxy-5beta-cholestane-24-one + H+ + NADPH -> 5beta-cholestane-3alpha,7alpha,12alpha,24s,25-pentol + NADP+ in the endoplasmic reticulum. MAR01813_EXP_5 (EC 1.1.1.-), encoded by RDH10.
- 5beta-cholestane-3alpha,7alpha,12alpha,24s,25-pentol + NADP+ -> 3alpha,7alpha,12alpha,25-tetrahydroxy-5beta-cholestane-24-one + H+ + NADPH in the endoplasmic reticulum. (reversible) (EC 1.1.1.-), encoded by MDH1B.
- 3alpha,7alpha,12alpha,25-tetrahydroxy-5beta-cholestane-24-one + H+ + NADPH -> 5beta-cholestane-3alpha,7alpha,12alpha,24s,25-pentol + NADP+ in the endoplasmic reticulum. MAR01813_EXP_6 (EC 1.1.1.-), encoded by MDH1B.
- 5beta-cholestane-3alpha,7alpha,12alpha,24s,25-pentol + NADP+ -> 3alpha,7alpha,12alpha,25-tetrahydroxy-5beta-cholestane-24-one + H+ + NADPH in the endoplasmic reticulum. (reversible) (EC 1.1.1.-), encoded by RDH12.
- 3alpha,7alpha,12alpha,25-tetrahydroxy-5beta-cholestane-24-one + H+ + NADPH -> 5beta-cholestane-3alpha,7alpha,12alpha,24s,25-pentol + NADP+ in the endoplasmic reticulum. MAR01813_EXP_7 (EC 1.1.1.-), encoded by RDH12.
- 5beta-cholestane-3alpha,7alpha,12alpha,24s,25-pentol + NADP+ -> 3alpha,7alpha,12alpha,25-tetrahydroxy-5beta-cholestane-24-one + H+ + NADPH in the endoplasmic reticulum. (reversible) (EC 1.1.1.-), encoded by CBR4.
- 3alpha,7alpha,12alpha,25-tetrahydroxy-5beta-cholestane-24-one + H+ + NADPH -> 5beta-cholestane-3alpha,7alpha,12alpha,24s,25-pentol + NADP+ in the endoplasmic reticulum. MAR01813_EXP_8 (EC 1.1.1.-), encoded by CBR4.
- 5beta-cholestane-3alpha,7alpha,12alpha,24s,25-pentol + NADP+ -> 3alpha,7alpha,12alpha,25-tetrahydroxy-5beta-cholestane-24-one + H+ + NADPH in the endoplasmic reticulum. (reversible) (EC 1.1.1.-), encoded by CTBP1.
- 3alpha,7alpha,12alpha,25-tetrahydroxy-5beta-cholestane-24-one + H+ + NADPH -> 5beta-cholestane-3alpha,7alpha,12alpha,24s,25-pentol + NADP+ in the endoplasmic reticulum. MAR01813_EXP_9 (EC 1.1.1.-), encoded by CTBP1.
- H2O + trehalose -> 2 glucose in the cytosol. Alpha, Alpha-Trehalase (EC 3.2.1.28), encoded by TREH.
- H2O + trehalose -> 2 glucose in the cytosol. Alpha, Alpha-Trehalase (EC 3.2.1.28), encoded by PGGHG.
- H+ + lithocholate + NADPH + O2 -> 3alpha,12alpha-dihydroxy-5beta-cholanate + H2O + NADP+ in the endoplasmic reticulum. MAR01840 (EC 1.14.13.95), encoded by CYP8B1.
- 3alpha,12alpha-dihydroxy-5beta-cholanate + ATP + CoA -> AMP + deoxycholoyl-CoA + PPi in the endoplasmic reticulum. MAR01833_EXP_1 (EC 6.2.1.7), encoded by SLC27A5.
- AMP + deoxycholoyl-CoA + PPi -> 3alpha,12alpha-dihydroxy-5beta-cholanate + ATP + CoA in the endoplasmic reticulum. (reversible) (EC 6.2.1.7), encoded by SLC27A5.
- 3alpha,12alpha-dihydroxy-5beta-cholanate + ATP + CoA -> AMP + deoxycholoyl-CoA + PPi in the endoplasmic reticulum. MAR01833_EXP_2 (EC 6.2.1.7), encoded by SLC27A2.
- AMP + deoxycholoyl-CoA + PPi -> 3alpha,12alpha-dihydroxy-5beta-cholanate + ATP + CoA in the endoplasmic reticulum. (reversible) (EC 6.2.1.7), encoded by SLC27A2.
- 3alpha,12alpha-dihydroxy-5beta-cholanate + UDP-glucuronate -> UDP + Deoxycholic acid-24glucuronide, CDA-24G in the endoplasmic reticulum. UDP-Glucuronosyltransferase (UGT) ER (deoxycholic acid) (EC 2.4.1.17), encoded by UGT2B7.
- 3alpha,12alpha-dihydroxy-5beta-cholanate + UDP-glucuronate -> UDP + Deoxycholic acid-24glucuronide, CDA-24G in the endoplasmic reticulum. UDP-Glucuronosyltransferase (UGT) ER (deoxycholic acid) (EC 2.4.1.17), encoded by UGT2A1.
- 3alpha,12alpha-dihydroxy-5beta-cholanate + UDP-glucuronate -> UDP + Deoxycholic acid-3glucuronide, CDA-3G in the endoplasmic reticulum. UDP-Glucuronosyltransferase (UGT) ER (deoxycholic acid) (EC 2.4.1.17), encoded by UGT2B7.
- 3alpha,12alpha-dihydroxy-5beta-cholanate + UDP-glucuronate -> UDP + Deoxycholic acid-3glucuronide, CDA-3G in the endoplasmic reticulum. UDP-Glucuronosyltransferase (UGT) ER (deoxycholic acid) (EC 2.4.1.17), encoded by UGT2A1.
- cholesterol-STAR -> cholesterol + STAR in the mitochondria. MAR01926, no gene assigned.
- cholesterol + H+ + NADPH + O2 -> 20-hydroxycholesterol + H2O + NADP+ in the mitochondria. Cholesterol Monooxygenase, no gene assigned.
- 20-hydroxycholesterol + H2O + NADP+ -> cholesterol + H+ + NADPH + O2 in the mitochondria. Cholesterol Monooxygenase (reversible), no gene assigned.
- cholesterol + H+ + NADPH + O2 -> 27-hydroxycholesterol + H2O + NADP+ in the mitochondria. cholesterol,NADPH:oxygen oxidoreductase (5alpha,6alpha-epoxidizing) (EC 1.14.13.15), encoded by CYP27A1.
- cholesterol + H+ + NADPH + O2 -> 26-hydroxycholesterol + H2O + NADP+ in the mitochondria. cholesterol 26-hydroxylase (EC 1.14.99.38), encoded by CH25H.
- 26-hydroxycholesterol + NAD+ -> 7alpha-hydroxycholest-4-en-3-one + H+ + NADH in the mitochondria. MAR03259 (EC 3.5.1.14), no gene assigned.
- 7alpha-hydroxycholest-4-en-3-one + H+ + NADH -> 20-hydroxycholesterol + NAD+ in the mitochondria. Steroid Delta-Isomerase (reversible) (EC 5.3.3.1), encoded by HSD3B1.
- 20-hydroxycholesterol + NAD+ -> 7alpha-hydroxycholest-4-en-3-one + H+ + NADH in the mitochondria. Steroid Delta-Isomerase (EC 5.3.3.1), encoded by HSD3B1.
- 7alpha-hydroxycholest-4-en-3-one + H+ + NADH -> 20-hydroxycholesterol + NAD+ in the mitochondria. Steroid Delta-Isomerase (reversible) (EC 5.3.3.1), encoded by HSD3B2.
- 20-hydroxycholesterol + NAD+ -> 7alpha-hydroxycholest-4-en-3-one + H+ + NADH in the mitochondria. Steroid Delta-Isomerase (EC 5.3.3.1), encoded by HSD3B2.
- 7alpha-hydroxycholest-4-en-3-one + 2 H+ + 2 NADPH -> 5beta-cholestane-3alpha,7alpha-diol + 2 NADP+ in the mitochondria. 3Alpha-Hydroxysteroid 3-Dehydrogenase (Si-Specific) (reversible) (EC 1.1.1.50), no gene assigned.
- 5beta-cholestane-3alpha,7alpha-diol + H+ + NADPH + O2 -> 5beta-cholestane-3alpha,7alpha,26-triol + H2O + NADP+ in the mitochondria. MAR01682 (EC 1.14.13.15), encoded by CYP27A1.
- 5beta-cholestane-3alpha,7alpha,26-triol + H+ + NADPH + O2 -> 3alpha,7alpha-dihydroxy-5beta-cholestan-26-al + 2 H2O + NADP+ in the mitochondria. 5-Beta-Cytochrome P450, Family 27, Subfamily A, Polypeptide 1 (EC 1.14.13.15), encoded by CYP27A1.
- 3alpha,7alpha-dihydroxy-5beta-cholestan-26-al + NADPH + O2 -> 3alpha,7alpha-dihydroxy-5beta-cholestanate + H2O + NADP+ in the mitochondria. MAR01693 (EC 1.14.13.15), encoded by CYP27A1.
- 3alpha,7alpha-dihydroxy-5beta-cholestanate + 2 H+ + NADPH -> 3alpha,7alpha-dihydroxy-5beta-cholestan-26-al + H2O + NADP+ in the mitochondria. (reversible) (EC 1.14.13.67), encoded by CYP27A1.
- 3alpha,7alpha-dihydroxy-5beta-cholestan-26-al + H+ + NADH -> 5beta-cholestane-3alpha,7alpha,26-triol + NAD+ in the mitochondria. (reversible) (EC 1.5.3.11), encoded by CYP27A1.
- 5beta-cholestane-3alpha,7alpha,26-triol + NADP+ -> 3alpha,7alpha-dihydroxy-5beta-cholestan-26-al + H+ + NADPH in the mitochondria. MAR01685 (EC 1.14.13.15), encoded by CYP27A1.
- 3alpha,7alpha-dihydroxy-5beta-cholestan-26-al + H2O + NADP+ -> 3alpha,7alpha-dihydroxy-5beta-cholestanate + 2 H+ + NADPH in the mitochondria. MAR02891 (EC 1.14.13.67), encoded by CYP27A1.
- 5beta-cholestane-3alpha,7alpha,26-triol + NAD+ -> 3alpha,7alpha-dihydroxy-5beta-cholestan-26-al + H+ + NADH in the mitochondria. MAR02885 (EC 1.5.3.11), encoded by CYP27A1.
- 5beta-cholestane-3alpha,7alpha-diol + H+ + NADPH + O2 -> 5beta-cholestane-3alpha,7alpha,27-triol + H2O + NADP+ in the mitochondria. MAR01687 (EC 1.14.15.15), encoded by CYP27A1.
- 5beta-cholestane-3alpha,7alpha,27-triol + NAD+ -> 3alpha,7alpha-dihydroxy-5beta-cholestan-27-al + H+ + NADH in the mitochondria. MAR01689 (EC 1.14.15.15), encoded by CYP27A1.
- 3alpha,7alpha-dihydroxy-5beta-cholestan-27-al + H2O + NADP+ -> 3alpha,7alpha-dihydroxy-5beta-cholestanate + 2 H+ + NADPH in the mitochondria. MAR01691 (EC 1.14.13.15), encoded by CYP27A1.
- 5beta-cholestane-3alpha,7alpha-diol + 2 NADP+ -> 7alpha-hydroxycholest-4-en-3-one + 2 H+ + 2 NADPH in the mitochondria. 3Alpha-Hydroxysteroid 3-Dehydrogenase (Si-Specific) (EC 1.1.1.50), no gene assigned.
- 7alpha-hydroxycholest-4-en-3-one + H+ + NADH -> 26-hydroxycholesterol + NAD+ in the mitochondria. (reversible) (EC 3.5.1.14), no gene assigned.
- cholesterol + H+ + NADPH + O2 -> 22beta-hydroxycholesterol + H2O + NADP+ in the mitochondria. MAR01927_EXP_1 (EC 1.14.13.-), encoded by COQ6.
- 22beta-hydroxycholesterol + H+ + NADPH + O2 -> 20alpha,22beta dihydroxycholesterol + H2O + NADP+ in the mitochondria. 22beta-Hydroxycholesterol:oxygen oxidoreductase (side-chain-cleaving) (EC 1.14.15.16), encoded by CYP11A1.
- 20alpha,22beta dihydroxycholesterol + H+ + NADPH + O2 -> 2 H2O + isocaproic-aldehyde + NADP+ + pregnenolone in the mitochondria. 20alpha,22beta-Dihydroxycholesterol,ferredoxin:oxygen oxidoreductase (side-chain-cleaving) (EC 1.14.15.16), encoded by CYP11A1.
- cholesterol + H+ + NADPH + O2 -> 22beta-hydroxycholesterol + H2O + NADP+ in the mitochondria. MAR01927_EXP_2 (EC 1.14.13.-), encoded by CYP2E1.
- cholesterol + H+ + NADPH + O2 -> 22beta-hydroxycholesterol + H2O + NADP+ in the mitochondria. MAR01927_EXP_3 (EC 1.14.13.-), encoded by CYP4V2.
- cholesterol + H+ + NADPH + 2 O2 -> 2 H2O + isocaproic-aldehyde + NADP+ + pregnenolone in the mitochondria. MAR07935 (EC 1.14.15.6), encoded by CYP11A1.
- cortisol + H2O + NADP+ -> 21-deoxycortisol + H+ + NADPH + O2 in the cytosol. 21-deoxycortisol,NADPH-hemoprotein reductase:oxygen oxidoreductase (21-hydroxylating) (EC 1.14.99.10), encoded by CYP21A2.
- 11-deoxycortisol + H+ + NADPH + O2 -> cortisol + H2O + NADP+ in the mitochondria. steroid,reduced ferredoxin:oxygen oxidoreductase (11-hydroxylating) (EC 1.14.15.4), encoded by CYP11B1.
- cortisol + H+ + 2 NADPH + O2 -> 11beta-hydroxyandrost-4-ene-3,17-dione + acetate + 2 H2O + 2 NADP+ in the mitochondria. MAR02000_EXP_1 (EC 1.14.15.4, 1.14.99.-), encoded by CYP17A1.
- cortisol + H+ + 2 NADPH + O2 -> 11beta-hydroxyandrost-4-ene-3,17-dione + acetate + 2 H2O + 2 NADP+ in the mitochondria. MAR02000_EXP_2 (EC 1.14.15.4, 1.14.99.-), encoded by CYP11B1.
- cortisol + H+ + 2 NADPH + O2 -> 11beta-hydroxyandrost-4-ene-3,17-dione + acetate + 2 H2O + 2 NADP+ in the mitochondria. MAR02000_EXP_3 (EC 1.14.15.4, 1.14.99.-), encoded by CYP11B2.
- cortisol + H+ + 2 NADPH + O2 -> 11beta-hydroxyandrost-4-ene-3,17-dione + acetate + 2 H2O + 2 NADP+ in the mitochondria. MAR02000_EXP_4 (EC 1.14.15.4, 1.14.99.-), encoded by BCO2.
- 11-deoxycortisol + H+ + NADPH + O2 -> cortisol + H2O + NADP+ in the mitochondria. steroid,reduced ferredoxin:oxygen oxidoreductase (11-hydroxylating) (EC 1.14.15.4), encoded by CYP11B2.
- cortisol + NADP+ -> cortisone + H+ + NADPH in the cytosol. Cortisol:NADP+ 11-oxidoreductase (EC 1.1.1.146), encoded by HSD11B1.
- cortisol + H+ + 2 NADPH + O2 -> 11beta-hydroxyandrost-4-ene-3,17-dione + acetate + 2 H2O + 2 NADP+ in the cytosol. MAR01999_EXP_1 (EC 1.14.15.4, 1.14.99.9), encoded by CYP17A1.
- cortisol + H+ + 2 NADPH + O2 -> 11beta-hydroxyandrost-4-ene-3,17-dione + acetate + 2 H2O + 2 NADP+ in the cytosol. MAR01999_EXP_2 (EC 1.14.15.4, 1.14.99.9), encoded by CYP11B1.
- cortisol + H+ + 2 NADPH + O2 -> 11beta-hydroxyandrost-4-ene-3,17-dione + acetate + 2 H2O + 2 NADP+ in the cytosol. MAR01999_EXP_3 (EC 1.14.15.4, 1.14.99.9), encoded by CYP11B2.
- cortisol + H+ + 2 NADPH + O2 -> 11beta-hydroxyandrost-4-ene-3,17-dione + acetate + 2 H2O + 2 NADP+ in the cytosol. MAR01999_EXP_4 (EC 1.14.15.4, 1.14.99.9), encoded by BCO2.
- 2 ATP + CO2 + H2O + NH4+ -> 2 ADP + carbamoyl-phosphate + 3 H+ + Pi in the mitochondria. Carbon-Dioxide:Ammonia Ligase (ADP-Forming, Carbamate-Phosphorylating) (EC 6.3.4.16), encoded by CPS1.
- 11-deoxycorticosterone + H+ + NADPH + O2 -> corticosterone + H2O + NADP+ in the mitochondria. MAR02009_EXP_1 (EC 1.14.15.4), encoded by CYP11B1.
- corticosterone + H+ + NADPH + O2 -> 18-hydroxycorticosterone + H2O + NADP+ in the mitochondria. MAR02010 (EC 1.14.15.5), encoded by CYP11B2.
- 18-hydroxycorticosterone + H+ + NADPH + O2 -> aldosterone + 2 H2O + NADP+ in the mitochondria. MAR02011 (EC 1.14.15.5), encoded by CYP11B2.
- 11-deoxycorticosterone + H+ + NADPH + O2 -> corticosterone + H2O + NADP+ in the mitochondria. MAR02009_EXP_2 (EC 1.14.15.4), encoded by CYP11B2.
- H2O + UDP-glucose -> glucose-1-phosphate + 2 H+ + UMP in the extracellular. UDPglucose Pyrophosphohydrolase (EC 3.6.1.45), encoded by ENPP3.
- H2O + UMP -> Pi + uridine in the extracellular. uridine 5'-monophosphate phosphohydrolase (EC 3.1.3.5), encoded by NT5C3A.
- H2O + UMP -> Pi + uridine in the extracellular. uridine 5'-monophosphate phosphohydrolase (EC 3.1.3.5), encoded by NT5E.
- H2O + UDP-glucose -> glucose-1-phosphate + 2 H+ + UMP in the extracellular. UDPglucose Pyrophosphohydrolase (EC 3.6.1.45), encoded by ENPP1.
- H+ + NADPH + O2 + vitamin D3 -> calcidiol + H2O + NADP+ in the mitochondria. calciol,NADPH-hemoprotein reductase:oxygen oxidoreductase (25-hydroxylating) (EC 1.14.13.-), encoded by CYP2E1.
- calcidiol + H+ + NADPH + O2 -> 23s,25-dihydroxyvitamin D3 + H2O + NADP+ in the mitochondria. (reversible) (EC 1.14.13.-), encoded by COQ6.
- 23s,25-dihydroxyvitamin D3 + H2O + NADP+ -> calcidiol + H+ + NADPH + O2 in the mitochondria. MAR02130_EXP_1 (EC 1.14.13.-), encoded by COQ6.
- calcidiol + H+ + NADPH + O2 -> 23s,25-dihydroxyvitamin D3 + H2O + NADP+ in the mitochondria. (reversible) (EC 1.14.13.-), encoded by CYP2E1.
- 23s,25-dihydroxyvitamin D3 + H2O + NADP+ -> calcidiol + H+ + NADPH + O2 in the mitochondria. MAR02130_EXP_2 (EC 1.14.13.-), encoded by CYP2E1.
- calcidiol + H+ + NADPH + O2 -> 23s,25-dihydroxyvitamin D3 + H2O + NADP+ in the mitochondria. (reversible) (EC 1.14.13.-), encoded by CYP4V2.
- 23s,25-dihydroxyvitamin D3 + H2O + NADP+ -> calcidiol + H+ + NADPH + O2 in the mitochondria. MAR02130_EXP_3 (EC 1.14.13.-), encoded by CYP4V2.
- calcidiol + H+ + NADPH + O2 -> (24R)-24,25-dihydroxycalciol + H2O + NADP+ in the mitochondria. MAR02138 (EC 1.14.13.126), encoded by CYP24A1.
- (24R)-24,25-dihydroxycalciol + H+ + NADH + O2 -> calcitetrol + H2O + NAD+ in the mitochondria. MAR02140 (EC 1.14.13.126), encoded by CYP24A1.
- calcitetrol + H+ + NADPH + O2 -> 24-oxo-1alpha,25-dihydroxyvitamin D3 + 2 H2O + NADP+ in the mitochondria. MAR02143_EXP_1 (EC 1.14.13.-), encoded by COQ6.
- 24-oxo-1alpha,25-dihydroxyvitamin D3 + H+ + NADPH + O2 -> 24-oxo-1alpha,23,25-trihydroxyvitamin D3 + H2O + NADP+ in the mitochondria. MAR02145_EXP_1 (EC 1.14.13.-), encoded by COQ6.
- 24-oxo-1alpha,25-dihydroxyvitamin D3 + H+ + NADPH + O2 -> 24-oxo-1alpha,23,25-trihydroxyvitamin D3 + H2O + NADP+ in the mitochondria. MAR02145_EXP_2 (EC 1.14.13.-), encoded by CYP2E1.
- 24-oxo-1alpha,25-dihydroxyvitamin D3 + H+ + NADPH + O2 -> 24-oxo-1alpha,23,25-trihydroxyvitamin D3 + H2O + NADP+ in the mitochondria. MAR02145_EXP_3 (EC 1.14.13.-), encoded by CYP4V2.
- calcitetrol + H+ + NADPH + O2 -> 24-oxo-1alpha,25-dihydroxyvitamin D3 + 2 H2O + NADP+ in the mitochondria. MAR02143_EXP_2 (EC 1.14.13.-), encoded by CYP2E1.
- calcitetrol + H+ + NADPH + O2 -> 24-oxo-1alpha,25-dihydroxyvitamin D3 + 2 H2O + NADP+ in the mitochondria. MAR02143_EXP_3 (EC 1.14.13.-), encoded by CYP4V2.
- (24R)-24,25-dihydroxycalciol + H+ + NADH + O2 -> 23S,25,26-trihydroxyvitamin D3 + H2O + NAD+ in the mitochondria. MAR02767 (EC 3.4.24.16), encoded by CYP24A1.
- 23S,25,26-trihydroxyvitamin D3 + O2 -> 25-hydroxyvitamin D3-26,23-lactol + H2O2 in the mitochondria. MAR02134_EXP_1 (EC 1.14.13.-), encoded by COQ6.
- 25-hydroxyvitamin D3-26,23-lactol + O2 -> 25-hydroxyvitamin D3-26,23-lactone + H2O2 in the mitochondria. MAR02136_EXP_1 (EC 1.14.13.-), encoded by COQ6.
- 25-hydroxyvitamin D3-26,23-lactol + O2 -> 25-hydroxyvitamin D3-26,23-lactone + H2O2 in the mitochondria. MAR02136_EXP_2 (EC 1.14.13.-), encoded by CYP2E1.
- 25-hydroxyvitamin D3-26,23-lactol + O2 -> 25-hydroxyvitamin D3-26,23-lactone + H2O2 in the mitochondria. MAR02136_EXP_3 (EC 1.14.13.-), encoded by CYP4V2.
- 23S,25,26-trihydroxyvitamin D3 + O2 -> 25-hydroxyvitamin D3-26,23-lactol + H2O2 in the mitochondria. MAR02134_EXP_2 (EC 1.14.13.-), encoded by CYP2E1.
- 23S,25,26-trihydroxyvitamin D3 + O2 -> 25-hydroxyvitamin D3-26,23-lactol + H2O2 in the mitochondria. MAR02134_EXP_3 (EC 1.14.13.-), encoded by CYP4V2.
- (24R)-24,25-dihydroxycalciol + H+ + NADPH + O2 -> calcitetrol + H2O + NADP+ in the mitochondria. MAR08006, no gene assigned.
- calcidiol + H+ + NADPH + O2 -> calcitriol + H2O + NADP+ in the mitochondria. calcidiol,adrenodoxin:oxygen oxidoreductase (1-hydroxylating), encoded by LRP2 and CUBN and CYP27B1 and GC.
- calcitriol + H+ + NADPH + O2 -> calcitetrol + H2O + NADP+ in the mitochondria. calcitriol,adrenodoxin:oxygen oxidoreductase (24-hydroxylating) (EC 1.14.13.126), encoded by CYP24A1.
- 23s,25-dihydroxyvitamin D3 + H+ + NADH + O2 -> 23S,25,26-trihydroxyvitamin D3 + H2O + NAD+ in the mitochondria. MAR02132_EXP_1 (EC 1.14.13.-), encoded by COQ6.
- 23s,25-dihydroxyvitamin D3 + H+ + NADH + O2 -> 23S,25,26-trihydroxyvitamin D3 + H2O + NAD+ in the mitochondria. MAR02132_EXP_2 (EC 1.14.13.-), encoded by CYP2E1.
- 23s,25-dihydroxyvitamin D3 + H+ + NADH + O2 -> 23S,25,26-trihydroxyvitamin D3 + H2O + NAD+ in the mitochondria. MAR02132_EXP_3 (EC 1.14.13.-), encoded by CYP4V2.
- H+ + NADPH + O2 + vitamin D3 -> calcidiol + H2O + NADP+ in the mitochondria. calciol,NADPH-hemoprotein reductase:oxygen oxidoreductase (25-hydroxylating) (EC 1.14.13.-), encoded by CYP27A1.
- GM1 + H2O -> galactose + GM2 in the extracellular. D-Galactosyl-N-Acetyl-D-Galactosaminyl- (N-Acetylneuraminyl)-D- Galactosyl-D-Glucosylceramide Galactohydrolase (EC 3.2.1.23), encoded by GLB1.
- GM2 + H2O -> GM3 + N-acetylgalactosamine in the extracellular. Hexosaminidase A, Plasma Membrane, encoded by HEXB and GM2A and HEXA.
- GM3 + H2O -> N-acetylneuraminate + Galactosyl Glucosyl Ceramide in the extracellular. Sialidase, Plasma Membrane (Neu3), encoded by NEU3.
- H2O + Galactosyl Glucosyl Ceramide -> galactose + glucosylceramide pool in the extracellular. Beta-Galactosidase, Plasma Membrane, encoded by GLB1.
- glucosylceramide pool + H2O -> ceramide pool + glucose in the extracellular. Beta-Glucosidase, Plasma Membrane (Gba2), encoded by GBA2.
- ceramide pool + UDP-galactose -> D-galactosyl-N-acylsphingosine + H+ + UDP in the extracellular. N-Acylsphingosine Galactosyltransferase (EC 2.4.1.47), no gene assigned.
- ceramide pool + PC-LD pool -> 1,2-diacylglycerol-LD-PC pool + SM pool in the extracellular. Sphingomyelin Synthase 2, encoded by SGMS2.
- CMP-N-acetylneuraminate + GM3 -> CMP + GD3 + H+ in the extracellular. Alpha-N-Acetylneuraminate Alpha-2, 8-Sialyltransferase, encoded by ST8SIA4.
- GD3 + H2O -> GM3 + N-acetylneuraminate in the extracellular. Sialidase, Plasma Membrane (Neu3), encoded by NEU3.
- (6Z,9Z,12Z,15Z,18Z)-tetracosapentaenoyl-CoA + O2 -> H2O2 + trans-2-all-cis-6,9,12,15,18-tetracosahexaenoyl-CoA in the peroxisome. MAR02408_EXP_1 (EC 1.3.3.6), encoded by ACOX3.
- H2O + trans-2-all-cis-6,9,12,15,18-tetracosahexaenoyl-CoA -> 3(S)-hydroxy-tetracosa-6,9,12,15,18-all-cis-pentaenoyl-CoA in the peroxisome. MAR02409 (EC 4.2.1.17), encoded by HADHA and EHHADH and ECI1 and ECI2.
- 3(S)-hydroxy-tetracosa-6,9,12,15,18-all-cis-pentaenoyl-CoA + NAD+ -> 3-oxo-all-cis-6,9,12,15,18-tetracosapentaenoyl-CoA + H+ + NADH in the peroxisome. MAR02410 (EC 1.1.1.35, 1.1.1.211), encoded by ACAA1 and EHHADH and HSD17B4.
- (6Z,9Z,12Z,15Z,18Z)-tetracosapentaenoyl-CoA + O2 -> H2O2 + trans-2-all-cis-6,9,12,15,18-tetracosahexaenoyl-CoA in the peroxisome. MAR02408_EXP_2 (EC 1.3.3.6), encoded by ACOX1.
- eicosanoyl-CoA + H+ + malonyl-CoA -> 3-oxodocosanoyl-CoA + CO2 + CoA in the extracellular. MAR02494, encoded by LOXL2.
- (6Z,9Z,12Z,15Z,18Z,21Z)-tetracosahexaenoyl-CoA + O2 -> delta2-THA-CoA + H2O2 in the peroxisome. MAR02510_EXP_1 (EC 1.3.3.6), encoded by ACOX3.
- delta2-THA-CoA + H2O -> 3-hydroxy-THA-CoA in the peroxisome. MAR02511 (EC 4.2.1.17), encoded by HADHA and EHHADH and ECI1 and ECI2.
- 3-hydroxy-THA-CoA + NAD+ -> 3-keto-THA-CoA + H+ + NADH in the peroxisome. MAR02512 (EC 1.1.1.35, 1.1.1.211), encoded by ACAA1 and EHHADH and HSD17B4.
- 3-keto-THA-CoA + CoA -> (4Z,7Z,10Z,13Z,16Z,19Z)-docosahexaenoyl-CoA + acetyl-CoA in the peroxisome. (4Z,7Z,10Z,13Z,16Z,19Z)-docosahexaenoyl-CoA:acetyl-CoA C-acyltransferase (EC 2.3.1.16), encoded by ACAA1 and MYO5B.
- (6Z,9Z,12Z,15Z,18Z,21Z)-tetracosahexaenoyl-CoA + O2 -> delta2-THA-CoA + H2O2 in the peroxisome. MAR02510_EXP_2 (EC 1.3.3.6), encoded by ACOX1.
- H+ + leukotriene B5 + NADPH + O2 -> 20-hydroxy-LTB5 + H2O + NADP+ in the endoplasmic reticulum. MAR02555_EXP_1 (EC 1.14.13.30), encoded by CYP4F11.
- H+ + leukotriene B5 + NADPH + O2 -> 20-hydroxy-LTB5 + H2O + NADP+ in the endoplasmic reticulum. MAR02555_EXP_2 (EC 1.14.13.30), encoded by CYP4F22.
- H+ + leukotriene B5 + NADPH + O2 -> 20-hydroxy-LTB5 + H2O + NADP+ in the endoplasmic reticulum. MAR02555_EXP_3 (EC 1.14.13.30), encoded by CYP4F2.
- H+ + leukotriene B5 + NADPH + O2 -> 20-hydroxy-LTB5 + H2O + NADP+ in the endoplasmic reticulum. MAR02555_EXP_4 (EC 1.14.13.30), encoded by CYP4F8.
- H+ + leukotriene B5 + NADPH + O2 -> 20-hydroxy-LTB5 + H2O + NADP+ in the endoplasmic reticulum. MAR02555_EXP_5 (EC 1.14.13.30), encoded by CYP4F3.
- EPA + O2 -> 5(S)-HpEPE in the nucleus. MAR02565 (EC 1.13.11.34), encoded by ALOX5.
- EPA + O2 -> 15(R)-HpEPE in the nucleus. MAR02566_EXP_1 (EC 1.14.99.1), encoded by PTGS2.
- 15(R)-HpEPE + 2 H+ -> 15(R)-HEPE + H2O in the nucleus. (reversible), no gene assigned.